D-alanine metabolism in Mus musculus
Subsystem of iMM1415 (ImNotaGit/MTA), a genome-scale metabolic model of Mus musculus. It holds 3 reactions and 3 genes.

1. D-Alanine transport to perixosome (DALAxt)
   D-Alanine [cytosol] -> D-Alanine [peroxisome]

2. D-Alanine Oxidase (x) (DALAOXx), EC 1.4.3.19, 1.4.3.3
   D-Alanine + H2O + O2 -> Hydrogen peroxide + Ammonium + Pyruvate  (peroxisome)
   Genes: Dao

3. Pyruvate peroxisomal transport via proton symport (PYRt2p)
   H+ [cytosol] + Pyruvate [cytosol] <-> H+ [peroxisome] + Pyruvate [peroxisome]
   Genes: Slc16a1 or Slc16a7